Cardiolipin Biosynthesis CL(i-16:0/17:0/a-17:0/23:0) (PW239661)

Organism: Homo sapiens
Category: Metabolic

Description
Cardiolipin (CL) is an important component of the inner mitochondrial membrane where it constitutes about 20% of the total lipid composition. It is essential for the optimal function of numerous enzymes that are involved in mitochondrial energy metabolism (Wikipedia). Cardiolipin biosynthesis occurs mainly in the mitochondria, but there also exists an alternative synthesis route for CDP-diacylglycerol that takes place in the endoplasmic reticulum. This second route may supplement this pathway. All membrane-localized enzymes are coloured dark green in the image. First, dihydroxyacetone phosphate (or glycerone phosphate) from glycolysis is used by the cytosolic enzyme glycerol-3-phosphate dehydrogenase [NAD(+)] to synthesize sn-glycerol 3-phosphate. Second, the mitochondrial outer membrane enzyme glycerol-3-phosphate acyltransferase esterifies an acyl-group to the sn-1 position of sn-glycerol 3-phosphate to form 1-acyl-sn-glycerol 3-phosphate (lysophosphatidic acid or LPA). Third, the enzyme 1-acyl-sn-glycerol-3-phosphate acyltransferase converts LPA into phosphatidic acid (PA or 1,2-diacyl-sn-glycerol 3-phosphate) by esterifying an acyl-group to the sn-2 position of the glycerol backbone. PA is then transferred to the inner mitochondrial membrane to continue cardiolipin synthesis. Fourth, magnesium-dependent phosphatidate cytidylyltransferase catalyzes the conversion of PA into CDP-diacylglycerol. Fifth, CDP-diacylglycerol--glycerol-3-phosphate 3-phosphatidyltransferase synthesizes phosphatidylglycerophosphate (PGP). Sixth, phosphatidylglycerophosphatase and protein-tyrosine phosphatase dephosphorylates PGP to form phosphatidylglycerol (PG). Last, cardiolipin synthase catalyzes the synthesis of cardiolipin by transferring a phosphatidyl group from a second CDP-diacylglycerol to PG. It requires a divalent metal cation cofactor.

Reactions among these elements
1. Dihydroxyacetone phosphate + NADH => Glycerol 3-phosphate + NAD; catalyst: Glycerol-3-phosphate dehydrogenase [NAD(+)], cytoplasmic (GPD1)

Proteins
Glycerol-3-phosphate dehydrogenase [NAD(+)], cytoplasmic (GPD1, P21695); 1-Acyl-sn-glycerol-3-phosphate acyltransferase epsilon (AGPAT5, Q9NUQ2); Phosphatidate cytidylyltransferase 2 (CDS2, O95674); CDP-diacylglycerol--glycerol-3-phosphate 3-phosphatidyltransferase, mitochondrial (PGS1, Q32NB8); Phosphatidylglycerophosphatase and protein-tyrosine phosphatase 1 (PTPMT1, Q8WUK0); Cardiolipin synthase (CRLS1, Q9UJA2); Glycerol-3-phosphate acyltransferase

Genes in the diagram
GPAM

Metabolites
Coenzyme A; Cytidine monophosphate; Cytidine triphosphate; Dihydroxyacetone phosphate; Glycerol 3-phosphate; Heptadecanoyl-CoA; Hydrogen Ion; Isohexadecanoyl-CoA; NAD; NADH; PG(16:0/16:0); Phosphate; Pyrophosphate; Water

References
PMID 16678169, PMID 21173190, PMID 22409430, PMID 18238778